515621.3 (emmamglass/PATHGENN): Selenocompound metabolism
Organism: Clostridium botulinum Ba4 str. 657
9 reactions and 27 genes.
The model file names no subsystems; reactions are grouped by the subsystem or pathway that their identifiers have in BiGG, VMH, KEGG or MetaCyc, so a group may be only a fragment of its pathway.
Gene identifiers with a prefix, such as chy:CHY_0560, appear to be sequence matches in KEGG and can belong to other species.

1. Hydrogen selenide:NADP+ oxidoreductase, EC 1.8.1.-, 1.8.1.9
   Selenite + 3 NADPH + 4 H+ <-> Selenide + 3 H2O + 3 NADP  (cytosol)
   Genes: chy:CHY_0560 or bprs:CK3_07190 or psim:KR76_26690 or cbi:CLJ_B3741 or asoc:CB4_03538 or cbi:CLJ_B1297 or csm:CSUB8521_1088 or cbi:CLJ_B1302

2. Selenide,Water Dikinase, EC 2.7.9.3
   H2O + ATP + Selenide <-> Selenophosphate + Phosphate + AMP + H+  (cytosol)
   Genes: cbh:CLC_2874

3. Selenocysteine synthase, EC 2.9.1.1
   L-Seryl-tRNA(Sec) + Selenophosphate <-> L-Selenocysteinyl-tRNA(Sec) + Phosphate + 2 H+  (cytosol)
   Genes: cbi:CLJ_B3233

4. methaneselenol:NADP+ oxidoreductase, EC 1.8.1.9
   Methylselenic acid + 2 NADPH + 3 H+ <-> Methaneselenol + 2 H2O + 2 NADP  (cytosol)
   Genes: chy:CHY_0560 or bprs:CK3_07190 or psim:KR76_26690 or cbi:CLJ_B3741 or asoc:CB4_03538 or cbi:CLJ_B1297 or csm:CSUB8521_1088 or cbi:CLJ_B1302

5. Selenomethionine methanethiol-lyase (deaminating), EC 4.4.1.1, 4.4.1.11
   Selenomethionine + H2O <-> Methaneselenol + NH3 + 2-Oxobutyrate  (cytosol)
   Genes: cbi:CLJ_B0032

6. ATP:selenate adenylyltransferase, EC 2.7.7.4
   Selenate + ATP <-> PPi + Adenylylselenate  (cytosol)
   Genes: pmob:HG718_01310 or brk:CWS35_01960 or bsym:CIT39_26695 or bacq:DOE78_18915 or rhz:RHPLAN_51790 or ahu:A6A40_03165 or nmv:NITMOv2_0338 or nio:NITINOP_1277 or ctyk:CTK_C12920

7. O-phosphorylhomoserine phosphate-lyase (adding selenocysteine), EC 2.5.1.48
   O-Phosphorylhomoserine + Selenocysteine <-> Selenocystathionine + Phosphate  (cytosol)
   Genes: pbj:VN24_07060

8. Selenocystathionine L-homocysteine-lyase (deaminating), EC 4.4.1.8
   H2O + Selenocystathionine <-> NH3 + Pyruvate + Selenohomocysteine  (cytosol)
   Genes: cbi:CLJ_B1515 or cbi:CLJ_B2169 or cbi:CLJ_B0792

9. 5-methyltetrahydropteroyltri-L-glutamate:L-selenohomocysteine Se-methyltransferase, EC 2.1.1.13, 2.1.1.14
   5-Methyltetrahydropteroyltri-L-glutamate + Selenohomocysteine <-> Tetrahydropteroyltri-L-glutamate + Selenomethionine  (cytosol)
   Genes: eel:EUBELI_01383 or daa:AKL17_2636 or cbi:CLJ_B1734